pyruvate fermentation to butanoate in an organism or community that the file does not name
Subsystem of filtered-Reactions.tbl (DriesClose/Validation-PaRMMoSaHN), a genome-scale metabolic model of an organism or community that the file does not name. It holds 26 reactions and 14 genes.

- ATP + Butyrate ⇌ ADP + Butanoylphosphate in the cytosol. ATP:butanoate 1-phosphotransferase (EC 2.7.2.14, 2.7.2.7), encoded by OCPOBL_18940 or OCPOBL_21670. KEGG R01688; MetaNetX MNXR107122.
- NAD + (S)-3-Hydroxybutyryl-CoA ⇌ H+ + NADH + Acetoacetyl-CoA in the cytosol. (S)-3-Hydroxybutanoyl-CoA:NAD+ oxidoreductase (EC 1.1.1.35), encoded by OCPOBL_18975. KEGG R01975; MetaNetX MNXR100541.
- 2 Acetyl-CoA ⇌ CoA + Acetoacetyl-CoA in the cytosol. Acetyl-CoA:acetyl-CoA C-acetyltransferase (EC 2.3.1.16, 2.3.1.9), encoded by OCPOBL_18985. KEGG R00238; MetaNetX MNXR95194.
- NAD + (S)-3-Hydroxyhexadecanoyl-CoA ⇌ H+ + NADH + 3-Oxopalmitoyl-CoA in the cytosol. (S)-3-Hydroxyhexadecanoyl-CoA:NAD+ oxidoreductase (EC 1.1.1.35), encoded by OCPOBL_18975. KEGG R04737; MetaNetX MNXR100548.
- NAD + (S)-3-Hydroxydodecanoyl-CoA ⇌ H+ + NADH + 3-Oxododecanoyl-CoA in the cytosol. (S)-3-Hydroxydodecanoyl-CoA:NAD+ oxidoreductase (EC 1.1.1.35), encoded by OCPOBL_18975. KEGG R04741; MetaNetX MNXR100546.
- NAD + (S)-Hydroxydecanoyl-CoA ⇌ H+ + NADH + 3-Oxodecanoyl-CoA in the cytosol. (S)-Hydroxydecanoyl-CoA:NAD+ oxidoreductase (EC 1.1.1.35), encoded by OCPOBL_18975. KEGG R04743; MetaNetX MNXR100545.
- NAD + (S)-Hydroxyoctanoyl-CoA ⇌ H+ + NADH + 3-Oxooctanoyl-CoA in the cytosol. (S)-Hydroxyoctanoyl-CoA:NAD+ oxidoreductase (EC 1.1.1.35), encoded by OCPOBL_18975. KEGG R04745; MetaNetX MNXR100544.
- NAD + (S)-Hydroxyhexanoyl-CoA ⇌ H+ + NADH + 3-Oxohexanoyl-CoA in the cytosol. (S)-Hydroxyhexanoyl-CoA:NAD+ oxidoreductase (EC 1.1.1.35), encoded by OCPOBL_18975. KEGG R04748; MetaNetX MNXR100543.
- Acetyl-CoA + Butyryl-CoA ⇌ CoA + 3-Oxohexanoyl-CoA in the cytosol. butanoyl-CoA:acetyl-CoA C-butanoyltransferase (EC 2.3.1.9, 2.3.1.16), encoded by OCPOBL_18985. KEGG R01177; MetaNetX MNXR95196.
- NAD + 3alpha,7alpha,24-Trihydroxy-5beta-cholestanoyl-CoA ⇌ H+ + NADH + 3alpha,7alpha-Dihydroxy-5beta-24-oxocholestanoyl-CoA in the cytosol. 3alpha,7alpha,24-trihydroxy-5beta-cholestanoyl-CoA:NAD+ oxidoreductase (EC 1.1.1.35), encoded by OCPOBL_18975. KEGG R04810; MetaNetX MNXR109134.
- NAD + 3alpha,7alpha,12alpha,24-Tetrahydroxy-5beta-cholestanoyl-CoA ⇌ H+ + NADH + 3alpha,7alpha,12alpha-Trihydroxy-5beta-24-oxocholestanoyl-CoA in the cytosol. 3alpha,7alpha,12alpha,24-tetrahydroxy-5beta-cholestanoyl-CoA:NAD+ oxidoreductase (EC 1.1.1.35), encoded by OCPOBL_18975. KEGG R04812; MetaNetX MNXR109136.
- NAD + (24R,25R)-3alpha,7alpha,12alpha,24-Tetrahydroxy-5beta-cholestan-26- oyl-CoA ⇌ H+ + NADH + 3alpha,7alpha,12alpha-Trihydroxy-5beta-24-oxocholestanoyl-CoA in the cytosol. 3alpha,7alpha,12alpha,24-tetrahydroxy-5beta-cholestanoyl-CoA:NAD+ oxidoreductase (EC 1.1.1.35), encoded by OCPOBL_18975.
- NAD + (Hydroxymethylphenyl)succinyl-CoA ⇌ H+ + NADH + Benzoylsuccinyl-CoA in the cytosol. (3S)-3-Hydroxyacyl-CoA:NAD+ oxidoreductase (EC 1.1.1.35), encoded by OCPOBL_18975. KEGG R05575; MetaNetX MNXR109693.
- H+ + NADH + 3-Oxoadipyl-CoA → NAD + (3S)-3-Hydroxyadipyl-CoA in the cytosol. (S)-3-hydroxyacyl-CoA:NAD+ oxidoreductase (EC 1.1.1.35), encoded by OCPOBL_18975. KEGG R06941; MetaNetX MNXR100555.
- NAD + (S)-3-Hydroxyacyl-CoA ⇌ H+ + NADH + 3-Oxoacyl-CoA in the cytosol. (3S)-3-Hydroxyacyl-CoA:NAD+ oxidoreductase (EC 1.1.1.35), encoded by OCPOBL_18975. KEGG R01778; MetaNetX MNXR100551.
- H+ + NADH + 3-Oxotetradecanoyl-CoA → NAD + (S)-3-Hydroxytetradecanoyl-CoA in the cytosol. (S)-3-Hydroxytetradecanoyl-CoA:NAD+ oxidoreductase (EC 1.1.1.35), encoded by OCPOBL_18975. KEGG R04739; MetaNetX MNXR100547.
- NAD + 3-Hydroxy-OPC8-CoA ⇌ H+ + NADH + 3-Oxo-OPC8-CoA in the cytosol. rxn07680 (EC 1.1.1.35), encoded by OCPOBL_18975. KEGG R07890; MetaNetX MNXR111473.
- NAD + 3-Hydroxy-OPC6-CoA ⇌ H+ + NADH + 3-Oxo-OPC6-CoA in the cytosol. rxn07684 (EC 1.1.1.35), encoded by OCPOBL_18975. KEGG R07894; MetaNetX MNXR111477.
- NAD + 3-Hydroxy-OPC4-CoA ⇌ H+ + NADH + 3-Oxo-OPC4-CoA in the cytosol. rxn07688 (EC 1.1.1.35), encoded by OCPOBL_18975. KEGG R07898; MetaNetX MNXR111481.
- NAD + 3-Hydroxy-5-methylhex-4-enoyl-CoA ⇌ H+ + NADH + 5-Methyl-3-oxo-4-hexenoyl-CoA in the cytosol. 3-hydroxy-5-methylhex-4-enoyl-CoA:NAD+ oxidoreductase (EC 1.1.1.35), encoded by OCPOBL_18975. KEGG R08094; MetaNetX MNXR111673.
- NAD + (S)-3-Hydroxyoctadecanoyl-CoA → H+ + NADH + 3-Oxostearoyl-CoA in the cytosol. 3-hydroxyacyl-CoA dehydrogenase (3-oxooctadecanoyl-CoA) (EC 1.1.1.35), encoded by OCPOBL_18975.
- NAD + (2R)-3-hydroxy-2-methylpropanoate ⇌ H+ + NADH + (2S)-2-methyl-3-oxopropanoate in the cytosol. 3-Hydroxy-2-methylpropanoate:NAD+ oxidoreductase (EC 1.1.1.35), encoded by OCPOBL_18975.
- CO2 + H+ + Acetyl-CoA + 2 Reducedferredoxin ⇌ Pyruvate + CoA + 2 Oxidizedferredoxin in the cytosol. pyruvate ferredoxin oxidoreductase (EC 1.2.7.1, 1.2.7.2), encoded by OCPOBL_25175.
- Pyruvate + 2 H+ + CoA + FMN → CO2 + Acetyl-CoA + FMNH2 in the cytosol. PDH2 (EC 1.2.7.1, 1.2.7.2), encoded by OCPOBL_25175.
- CoA + 2-Oxobutyrate + 2 Oxidizedferredoxin → CO2 + H+ + Propionyl-CoA + 2 Reducedferredoxin in the cytosol. 2-oxobutanoate:ferredoxin 2-oxidoreductase (CoA-propionylating) (EC 1.2.7.1, 1.2.7.2), encoded by (OCPOBL_00450 or OCPOBL_19105 or OCPOBL_28265) and (OCPOBL_00455 or OCPOBL_19100 or OCPOBL_28270) and (OCPOBL_03960 or OCPOBL_26950) and OCPOBL_25175.
- 2 NADH + Crotonyl-CoA + 2 Oxidizedferredoxin → 2 NAD + Butyryl-CoA + 2 Reducedferredoxin in the cytosol. Butyryl-CoA dehydrogenase (Etf complex) (EC 1.3.1.109), encoded by OCPOBL_18970.

Genes: OCPOBL_18985, OCPOBL_18940, OCPOBL_21670, OCPOBL_18975, OCPOBL_25175, OCPOBL_00450, OCPOBL_19105, OCPOBL_28265, OCPOBL_00455, OCPOBL_19100, OCPOBL_28270, OCPOBL_03960, OCPOBL_26950, OCPOBL_18970